One subsystem of AGORA2 Clostridioides difficile QCD 66c26, a genome-scale metabolic model of Clostridioides difficile QCD 66c26, version 2.01: 3 reactions and 6 genes.

reaction | equation | compartment | EC | gene rule | PMID
geranyl-diphosphate diphosphate-lyase [(3R)-linalool-forming] | Geranyl diphosphate + H2O <-> (3R)-Linalool + Diphosphate | cytosol | - | QAC_RS0205530 or KNZ77_RS05625 | -
geranial:NAD+ oxidoreductase | H2O + NAD+ + trans-Citral <-> Geranic acid + 2 H+ + NADH | cytosol | - | QAC_RS0216300 or KNZ77_RS16025 | -
3-hydroxy-3-(4-methylpent-3-en-1-yl)glutaryl-CoA acetate-lyase | 3-Hydroxy-3-(4-methylpent-3-en-1-yl)glutaryl-CoA <-> 7-Methyl-3-oxo-6-octenoyl-CoA + Acetate | cytosol | - | KNZ77_RS10975 or QAC_RS0211310 | -

Genes: QAC_RS0205530, KNZ77_RS05625, QAC_RS0216300, KNZ77_RS16025, KNZ77_RS10975, QAC_RS0211310

Subsystem: Geraniol degradation